sucrose degradation I (sucrose phosphotransferase) in an organism or community that the file does not name
Subsystem of SRR22360839_bin.3 (ParkinsonLab/Chicken_microbiome), a genome-scale metabolic model of an organism or community that the file does not name. It holds 3 reactions.

- ATP + D-Fructose -> H+ + ADP + D-fructose-6-phosphate in the cytosol. ATP:D-fructose 6-phosphotransferase (EC 2.7.1.4), no gene assigned.
- ATP + D-Fructose -> H+ + ADP + 6-O-phosphonato-beta-D-fructofuranose in the cytosol. ATP:D-fructose 6-phosphotransferase (EC 2.7.1.4), no gene assigned.
- ATP + FRUCTOSE -> H+ + ADP + 6-O-phosphonato-beta-D-fructofuranose in the cytosol. ATP:D-fructose 6-phosphotransferase (EC 2.7.1.4), no gene assigned.